# Ribosome - Patiriisocius sp. Uisw_017
KEGG pathway pati03010
Organism: Patiriisocius sp. Uisw_017 (Prokaryotes > Bacteria > Bacteroidota > Patiriisocius)
The steps and any description are KEGG's general ones. This genome's genes are matched to them by orthology.
Only part of this genome's gene assignments is listed here.
Class: Genetic Information Processing > Translation

[Genes]
  rplK (ABXT67_10505): large subunit ribosomal protein L11 [K02867]
  rplN (ABXT67_09720): large subunit ribosomal protein L14 [K02874]
  rplP (ABXT67_09705): large subunit ribosomal protein L16 [K02878]
  rplT (ABXT67_10230): large subunit ribosomal protein L20 [K02887]
  rpmB (ABXT67_11415): large subunit ribosomal protein L28 [K02902]
  rplC (ABXT67_09670): large subunit ribosomal protein L3 [K02906]
  rpmG (ABXT67_11420): large subunit ribosomal protein L33 [K02913]
  rpmH (ABXT67_15760): 50S ribosomal protein L34 [K02914]
  ykgO (ABXT67_09780): large subunit ribosomal protein L36 [K02919]
  rplE (ABXT67_09730): large subunit ribosomal protein L5 [K02931]
  rpsL (ABXT67_09650): small subunit ribosomal protein S12 [K02950]
  rpsN (ABXT67_09735): small subunit ribosomal protein S14 [K02954]
  rpsQ (ABXT67_09715): small subunit ribosomal protein S17 [K02961]
  rpsR (ABXT67_12645): small subunit ribosomal protein S18 [K02963]
  rpsS (ABXT67_09690): small subunit ribosomal protein S19 [K02965]
  rpsE (ABXT67_09755): small subunit ribosomal protein S5 [K02988]
  rpsG (ABXT67_09655): small subunit ribosomal protein S7 [K02992]
